One subsystem of AGORA2 Acinetobacter baumannii OIFC111, a genome-scale metabolic model of Acinetobacter baumannii OIFC111, version 2.01: 14 reactions and 8 genes.

reaction | equation | compartment | EC | gene rule | PMID
1-deoxy-D-xylulose 5-phosphate synthase | Glyceraldehyde 3-phosphate + H+ + Pyruvate => CO2 + 1-deoxy-D-xylulose 5-phosphate | cytosol | 4.1.3.37 | 903935.3.3441.peg | -
1-deoxy-D-xylulose reductoisomerase, reversible | 1-deoxy-D-xylulose 5-phosphate + H+ + NADPH <=> 2-C-methyl-D-erythritol 4-phosphate + NADP+ | cytosol | 1.1.1.267 | ACIN5111_RS05875 | -
2-C-methyl-D-erythritol 4-phosphate cytidylyltransferase | 2-C-methyl-D-erythritol 4-phosphate + CTP + H+ => 4-(cytidine 5-diphospho)-2-C-methyl-D-erythritol + Diphosphate | cytosol | 2.7.7.60 | ACIN5111_RS09415 | -
4-(cytidine 5-diphospho)-2-C-methyl-D-erythritol kinase | 4-(cytidine 5-diphospho)-2-C-methyl-D-erythritol + ATP => 2-phospho-4-(cytidine 5-diphospho)-2-C-methyl-D-erythritol + ADP + H+ | cytosol | 2.7.1.148 | ACIN5111_RS0103935 | -
2-C-methyl-D-erythritol 2,4-cyclodiphosphate synthase | 2-phospho-4-(cytidine 5-diphospho)-2-C-methyl-D-erythritol => 2-C-methyl-D-erythritol 2,4-cyclodiphosphate + CMP | cytosol | 4.6.1.12 | ACIN5111_RS05930 | -
2C-methyl-D-erythritol 2,4 cyclodiphosphate dehydratase | 2-C-methyl-D-erythritol 2,4-cyclodiphosphate + NADH => 1-hydroxy-2-methyl-2-(E)-butenyl 4-diphosphate + H2O + NAD+ | cytosol | 1.17.7.1 | ACIN5111_RS07865 | -
1-hydroxy-2-methyl-2-(E)-butenyl 4-diphosphate reductase (dmpp) | 1-hydroxy-2-methyl-2-(E)-butenyl 4-diphosphate + H+ + NADH => Dimethylallyl diphosphate + H2O + NAD+ | cytosol | 1.17.1.2 | ACIN5111_RS21860 | -
4-hydroxy-3-methylbut-2-enyl diphosphate reductase (NADP), reversible | 1-hydroxy-2-methyl-2-(E)-butenyl 4-diphosphate + H+ + NADPH <=> Dimethylallyl diphosphate + H2O + NADP+ | cytosol | 1.17.1.2 | ACIN5111_RS21860 | -
1-hydroxy-2-methyl-2-(E)-butenyl 4-diphosphate reductase (ipdp) | 1-hydroxy-2-methyl-2-(E)-butenyl 4-diphosphate + H+ + NADH => H2O + Isopentenyl diphosphate + NAD+ | cytosol | 1.17.1.2 | ACIN5111_RS21860 | -
all-trans-Heptaprenyltransferase | all-trans-Heptaprenyl diphosphate + Isopentenyl diphosphate => all-trans-Octaprenyl diphosphate + Diphosphate | cytosol | 2.5.1.90 | - | -
trans-hexaprenyltranstransferase | all-trans-Hexaprenyl diphosphate + Isopentenyl diphosphate => all-trans-Heptaprenyl diphosphate + Diphosphate | cytosol | 2.5.1.30 | - | -
Hexaprenyl-pyrophosphate-synthase | Farnesyl diphosphate + 3 Isopentenyl diphosphate => all-trans-Hexaprenyl diphosphate + 3 Diphosphate | cytosol | 2.5.1.83 | - | -
isopentenyl-diphosphateNAD(P)+ oxidoreductase | 1-hydroxy-2-methyl-2-(E)-butenyl 4-diphosphate + H+ + NADPH => H2O + Isopentenyl diphosphate + NADP+ | cytosol | 1.17.1.2 | ACIN5111_RS21860 | -
solanesyl-diphosphate:4-hydroxybenzoate nonaprenyltransferase | 4-hydroxybenzoate + all-trans-Nonaprenyl diphosphate; solanesyl diphosphate <=> Nonaprenyl-4-hydroxybenzoate + Diphosphate | cytosol | - | ACIN5111_RS10625 | -

Genes: ACIN5111_RS0103935, ACIN5111_RS21860, ACIN5111_RS05875, 903935.3.3441.peg, ACIN5111_RS07865, ACIN5111_RS05930, ACIN5111_RS09415, ACIN5111_RS10625

Subsystem: Terpenoid backbone biosynthesis